One subsystem of Bacteroides_SEED_model (itsamit/Type-2-diabetes), a genome-scale metabolic model of an organism or community that the file does not name: 6 reactions and 4 genes.
The model file names no subsystems; reactions are grouped by the subsystem or pathway that their identifiers have in BiGG, VMH, KEGG or MetaCyc, so a group may be only a fragment of its pathway.

- ATP + L-Lysine + UDP-N-acetylmuramoyl-L-alanyl-D-glutamate ⇌ ADP + Phosphate + H+ + UDP-N-acetylmuramoyl-L-alanyl-D-glutamyl-L-lysine in the cytosol_0. UDP N acetylmuramoyl L alanyl D glutamate L lysine gamma ligase ADP forming (EC 6.3.2.7), encoded by fig|6666666.865181.peg.20.
- H2O + Bactoprenyl diphosphate → Phosphate + 2 H+ + Undecaprenylphosphate in the cytosol_0. Undecaprenyl-diphosphate phosphohydrolase (EC 3.6.1.27), encoded by fig|6666666.865181.peg.2705.
- Undecaprenylphosphate + UDPMurAc(oyl-L-Ala-D-gamma-Glu-L-Lys-D-Ala-D-Ala) ⇌ UMP + MurAc(oyl-L-Ala-D-gamma-Glu-L-Lys-D-Ala-D-Ala)-diphospho- undecaprenol in the cytosol_0. UDPMurAcoyl L Ala D gamma Glu L Lys D Ala D Ala undecaprenyl phosphate phospho N acetylmuramoyl pentapeptide transferase (EC 2.7.8.13), encoded by fig|6666666.865181.peg.1325.
- Undecaprenylphosphate + UDP-N-acetylmuramoyl-L-alanyl-D-glutamyl-6-carboxy-L-lysyl-D-alanyl- D-alanine ⇌ UMP + Undecaprenyl-diphospho-N-acetylmuramoyl-L-alanyl-D-glutamyl-meso-2-6-diaminopimeloyl-D-alanyl-D-alanine in the cytosol_0. UDP N acetylmuramoyl L alanyl gamma D glutamyl meso 2 6 diaminopimeloyl D alanyl D alanine undecaprenyl phosphate phospho N acetylmuramoyl pentapeptide transferase (EC 2.7.8.13), encoded by fig|6666666.865181.peg.1325.
- UDP-N-acetylglucosamine + Undecaprenyl-diphospho-N-acetylmuramoyl-L-alanyl-D-glutamyl-meso-2-6-diaminopimeloyl-D-alanyl-D-alanine ⇌ UDP + Undecaprenyl-diphospho-N-acetylmuramoyl--N-acetylglucosamine-L-ala-D-glu-meso-2-6-diaminopimeloyl-D-ala-D-ala in the cytosol_0. UDP N acetyl D glucosamine undecaprenyl diphospho N acetylmuramoyl L alanyl gamma D glutamyl meso 2 6 diaminopimeloyl D alanyl D alanine 4 beta N acetylglucosaminlytransferase (EC 2.4.1.227), encoded by fig|6666666.865181.peg.1328.
- UDP-N-acetylglucosamine + MurAc(oyl-L-Ala-D-gamma-Glu-L-Lys-D-Ala-D-Ala)-diphospho- undecaprenol ⇌ UDP + Undecaprenyl-diphospho-N-acetylmuramoyl-(N-acetylglucosamine)-L-alanyl-gamma-D-glutamyl-L-lysyl-D-alanyl-D-alanine in the cytosol_0. UDP N acetyl D glucosamine N acetyl alpha D muramyloyl L Ala gamma D Glu L Lys D Ala D Ala diphosphoundecaprenol 4 beta N acetylglucosaminlytransferase (EC 2.4.1.227), encoded by fig|6666666.865181.peg.1328.

Subsystem: Peptidoglycan biosynthesis